Transport, solvent extrusion in an organism or community that the file does not name
Subsystem of SRR9220611.asm1 (Gibbons-Lab/2021_microbiome_course_data), a genome-scale metabolic model of an organism or community that the file does not name. It holds 18 reactions and 11 genes.
The model file names no subsystems; reactions are grouped by the subsystem or pathway that their identifiers have in BiGG, VMH, KEGG or MetaCyc, so a group may be only a fragment of its pathway.

1. Ampicilin  transport out via proton antiport TtgABC system  cytoplasmexternal
   Ampicillin [cytosol] + H+ [periplasm] => Ampicillin [extracellular space] + H+ [cytosol]
   Genes: (k141_0_72 and k141_0_73 and k141_0_74) or (k141_108_32 and k141_108_33 and k141_27_12)

2. Ampicilin  transport out via proton antiport TtgABC system  periplasmexternal
   Ampicillin [periplasm] + H+ [periplasm] => Ampicillin [extracellular space] + H+ [cytosol]
   Genes: (k141_0_72 and k141_0_73 and k141_0_74) or (k141_108_32 and k141_108_33 and k141_27_12)

3. Chloramphenicol extrusion
   Chloramphenicol [cytosol] + H+ [periplasm] => Chloramphenicol [extracellular space] + H+ [cytosol]
   Genes: (k141_0_72 and k141_0_73 and k141_0_74) or (k141_108_32 and k141_108_33 and k141_27_12)

4. Chloramphenicol extrusion via ABC system
   ATP [cytosol] + Chloramphenicol [cytosol] + H2O [cytosol] => ADP [cytosol] + Chloramphenicol [extracellular space] + H+ [cytosol] + Phosphate [cytosol]
   Genes: k141_79_299

5. Formaldehyde extrusion pump
   Formaldehyde [cytosol] + H+ [periplasm] => Formaldehyde [extracellular space] + H+ [cytosol]
   Genes: k141_0_7 and k141_22_6

6. Formaldehyde extrusion  pp
   Formaldehyde [cytosol] + H+ [periplasm] => Formaldehyde [periplasm] + H+ [cytosol]
   Genes: k141_109_21

7. Indole transport out via proton antiport  cytosolexternal
   H+ [periplasm] + Indole [cytosol] => H+ [cytosol] + Indole [extracellular space]
   Genes: (k141_0_72 and k141_0_73 and k141_0_74) or (k141_108_32 and k141_108_33 and k141_27_12)

8. Indole transport out via proton antiport  periplasmexternal
   H+ [periplasm] + Indole [periplasm] => H+ [cytosol] + Indole [extracellular space]
   Genes: (k141_0_72 and k141_0_73 and k141_0_74) or (k141_108_32 and k141_108_33 and k141_27_12)

9. M xylene  transport out via proton antiport  cytosolexternal
   H+ [periplasm] + M-Xylene [cytosol] => H+ [cytosol] + M-Xylene [extracellular space]
   Genes: (k141_0_72 and k141_0_73 and k141_0_74) or (k141_108_32 and k141_108_33 and k141_27_12)

10. M xylene transport out via proton antiport  periplasmexternal
   H+ [periplasm] + M-Xylene [periplasm] => H+ [cytosol] + M-Xylene [extracellular space]
   Genes: (k141_0_72 and k141_0_73 and k141_0_74) or (k141_108_32 and k141_108_33 and k141_27_12)

11. Phenylethanol extrusiont via ABC system
   ATP [cytosol] + H2O [cytosol] + Phenylethyl alcohol [cytosol] => ADP [cytosol] + H+ [cytosol] + Phenylethyl alcohol [extracellular space] + Phosphate [cytosol]
   Genes: k141_79_299

12. P xylene  transport out via proton antiport  cytosolexternal
   H+ [periplasm] + P-methyltoluene [cytosol] => H+ [cytosol] + P-methyltoluene [extracellular space]
   Genes: (k141_0_72 and k141_0_73 and k141_0_74) or (k141_108_32 and k141_108_33 and k141_27_12)

13. P xylene transport out via proton antiport  periplasmexternal
   H+ [periplasm] + P-methyltoluene [periplasm] => H+ [cytosol] + P-methyltoluene [extracellular space]
   Genes: (k141_0_72 and k141_0_73 and k141_0_74) or (k141_108_32 and k141_108_33 and k141_27_12)

14. Toluene  transport out via proton antiport  cytosolexternal
   H+ [periplasm] + Toluene [cytosol] => H+ [cytosol] + Toluene [extracellular space]
   Genes: (k141_0_72 and k141_0_73 and k141_0_74) or (k141_108_32 and k141_108_33 and k141_27_12)

15. Toluene  transport out via proton antiport  cytosolperiplasm
   H+ [periplasm] + Toluene [cytosol] => H+ [cytosol] + Toluene [periplasm]
   Genes: k141_62_82

16. Toluene transport out via proton antiport  periplasmexternal
   H+ [periplasm] + Toluene [periplasm] => H+ [cytosol] + Toluene [extracellular space]
   Genes: (k141_0_72 and k141_0_73 and k141_0_74) or (k141_108_32 and k141_108_33 and k141_27_12)

17. Tetracycline transport via TtgABC  system
   H+ [periplasm] + Tetracycline [cytosol] => H+ [cytosol] + Tetracycline [extracellular space]
   Genes: (k141_0_72 and k141_0_73 and k141_0_74) or (k141_108_32 and k141_108_33 and k141_27_12)

18. Tetracycline Efflux  MSF
   H+ [periplasm] + Tetracycline [cytosol] => H+ [cytosol] + Tetracycline [periplasm]
   Genes: k141_62_82